methylerythritol phosphate pathway I in an organism or community that the file does not name
Subsystem of CG (cumbof/muODE), a genome-scale metabolic model of an organism or community that the file does not name. It holds 14 reactions and 8 genes.

1. CTP: 2-C-Methyl-D-erythritol 4-phosphate cytidylyltransferase (rxn03907_c0), EC 2.7.7.60
   CTP + 2-C-methyl-D-erythritol4-phosphate <-> PPi + 4--cytidine5-diphospho-2-C-methyl-D-erythritol  (cytosol)
   Genes: CP102272_1_4707

2. ATP:4-(Cytidine 5'-diphospho)-2-C-methyl-D-erythritol 2-phosphotransferase (rxn03908_c0), EC 2.7.1.148
   ATP + 4--cytidine5-diphospho-2-C-methyl-D-erythritol -> H+ + ADP + 2-phospho-4--cytidine5-diphospho-2-C-methyl-D-erythritol  (cytosol)
   Genes: CP102272_1_858

3. 2-Phospho-4-(cytidine 5'-diphospho)-2-C-methyl-D-erythritol CMP-lyase (cyclizing) (rxn03910_c0), EC 4.6.1.12
   2-phospho-4--cytidine5-diphospho-2-C-methyl-D-erythritol -> CMP + 2-C-methyl-D-erythritol2-4-cyclodiphosphate  (cytosol)
   Genes: CP102272_1_4271

4. 2C-methyl-D-erythritol 2,4 cyclodiphosphate dehydratase (rxn05293_c0), EC 1.17.7.3
   H+ + NADH + 2-C-methyl-D-erythritol2-4-cyclodiphosphate -> H2O + NAD + 1-Hydroxy-2-methyl-2-butenyl 4-diphosphate  (cytosol)
   Genes: CP102272_1_2962

5. isopentenyl-diphosphate:NAD(P)+ oxidoreductase (rxn04113_c0), EC 1.17.7.4
   H+ + NADPH + 1-Hydroxy-2-methyl-2-butenyl 4-diphosphate -> H2O + NADP + Isopentenyldiphosphate  (cytosol)
   Genes: CP102272_1_2729

6. Isopentenyl-diphosphate delta3-delta2-isomerase (rxn00830_c0), EC 5.3.3.2
   Isopentenyldiphosphate <-> DMAPP  (cytosol)

7. 1-hydroxy-2-methyl-2-(E)-butenyl 4-diphosphate reductase (dmpp) (rxn08352_c0), EC 1.17.7.4
   H2O + NAD + DMAPP -> H+ + NADH + 1-Hydroxy-2-methyl-2-butenyl 4-diphosphate  (cytosol)
   Genes: CP102272_1_2729

8. dimethyallyl diphosphate:NADP+ oxidoreductase (rxn04996_c0), EC 1.17.7.4
   H+ + NADPH + 1-Hydroxy-2-methyl-2-butenyl 4-diphosphate -> H2O + NADP + DMAPP  (cytosol)
   Genes: CP102272_1_2729

9. isopentenyl-diphosphate:NAD+ oxidoreductase (rxn08756_c0), EC 1.17.7.4
   H+ + NADH + 1-Hydroxy-2-methyl-2-butenyl 4-diphosphate -> H2O + NAD + Isopentenyldiphosphate  (cytosol)
   Genes: CP102272_1_2729

10. (E)-4-hydroxy-3-methylbut-2-enyl-diphosphate synthase (rxn26477_c0), EC 1.17.7.3
   2 H+ + 2-C-methyl-D-erythritol2-4-cyclodiphosphate + 2 Reducedferredoxin -> H2O + 1-Hydroxy-2-methyl-2-butenyl 4-diphosphate + 2 Oxidizedferredoxin  (cytosol)
   Genes: CP102272_1_2962

11. 1-Deoxy-D-xylulose-5-phosphate pyruvate-lyase (carboxylating) (rxn03909_c0), EC 2.2.1.7
   H+ + Pyruvate + Glyceraldehyde3-phosphate -> CO2 + 1-deoxy-D-xylulose5-phosphate  (cytosol)
   Genes: CP102272_1_4136

12. 1-Deoxy-D-xylulose-5-phosphate isomeroreductase (rxn03958_c0), EC 1.1.1.267
   NADP + 2-C-methyl-D-erythritol4-phosphate <-> H+ + NADPH + 1-deoxy-D-xylulose5-phosphate  (cytosol)
   Genes: CP102272_1_2960

13. dTDP-4-amino-4,6-dideoxy-D-glucose acetyltransferase (rxn11409_c0), EC 2.3.1.39
   Acetyl-CoA + dTDP-4-amino-4,6-dideoxy-D-galactose -> H+ + CoA + dTDP-4-acetamido-4,6-dideoxy-D-galactose  (cytosol)
   Genes: CP102272_1_4271 or CP102272_1_5390

14. Isopentenyl phosphate isomerase (rxn13773_c0), EC 5.3.3.2
   Isopentenyl phosphate <-> DMAP  (cytosol)

Genes: CP102272_1_4707, CP102272_1_858, CP102272_1_4136, CP102272_1_4271, CP102272_1_2960, CP102272_1_2729, CP102272_1_2962, CP102272_1_5390